BP (cumbof/muODE): chorismate biosynthesis from 3-dehydroquinate
Organism: an organism or community that the file does not name
3 reactions and 3 genes.

- ATP + Shikimate -> H+ + ADP + 3-phosphoshikimate in the cytosol. ATP:shikimate 3-phosphotransferase (EC 2.7.1.71), encoded by ABXX02000003_1_119.
- Phosphoenolpyruvate + 3-phosphoshikimate <-> Phosphate + 5-O--1-Carboxyvinyl-3-phosphoshikimate in the cytosol. Phosphoenolpyruvate:3-phosphoshikimate 5-O-(1-carboxyvinyl)-transferase (EC 2.5.1.19), encoded by ABXX02000003_1_82.
- 5-O--1-Carboxyvinyl-3-phosphoshikimate -> Phosphate + Chorismate in the cytosol. 5-O-(1-Carboxyvinyl)-3-phosphoshikimate phosphate-lyase (chorismate-forming) (EC 4.2.3.5), encoded by ABXX02000003_1_118.